Multi-compartment Sulcia-Clastoptera model (na423/symbiosis_Warburg): Pyrimidine metabolism
Organism: an organism or community that the file does not name
24 reactions.

- H+ + NADPH + Oxidized thioredoxin → NADP+ + Reduced thioredoxin in the clastoptera. CLA_TRDR (EC 1.8.1.9), no gene assigned.
- dCDP + H2O + Oxidized thioredoxin ⇌ CDP + Reduced thioredoxin in the clastoptera. CLA_RNDR3 (EC 1.17.4.1), no gene assigned.
- ATP + CDP ⇌ ADP + CTP in the clastoptera. CLA_NDPK3 (EC 2.7.4.6), no gene assigned.
- dUDP + H2O + Oxidized thioredoxin ⇌ Reduced thioredoxin + UDP in the clastoptera. CLA_RNDR4 (EC 1.17.4.1), no gene assigned.
- L-Aspartate + Carbamoyl phosphate → N-Carbamoyl-L-aspartate + H+ + Phosphate in the clastoptera. CLA_ASPCT (EC 6.3.5.5), no gene assigned.
- N-Carbamoyl-L-aspartate + H+ ⇌ (S)-Dihydroorotate + H2O in the clastoptera. CLA_DHORTS (EC 6.3.5.5), no gene assigned.
- (S)-Dihydroorotate + Ubiquinone-9 → Orotate + Ubiquinol-9 in the clastoptera. CLA_DHORD2 (EC 1.3.5.2), no gene assigned.
- Orotate + 5-Phospho-alpha-D-ribose 1-diphosphate ⇌ Orotidine 5'-phosphate + Diphosphate in the clastoptera. CLA_ORPT (EC 2.4.2.10), no gene assigned.
- H+ + Orotidine 5'-phosphate → CO2 + UMP in the clastoptera. CLA_ORPDC (EC 2.4.2.10), no gene assigned.
- ATP + UMP ⇌ ADP + UDP in the clastoptera. CLA_UMPK (EC 2.7.4.14), no gene assigned.
- ATP + CMP → ADP + CDP in the clastoptera. CLA_CYTK1 (EC 2.7.4.14), no gene assigned.
- ATP + dCMP → ADP + dCDP in the clastoptera. CLA_CYTK2 (EC 2.7.4.14), no gene assigned.
- ATP + dCDP → ADP + dCTP in the clastoptera. CLA_NDPK7 (EC 2.7.4.6), no gene assigned.
- ATP + UDP → ADP + UTP in the clastoptera. CLA_NDPK2 (EC 2.7.4.6), no gene assigned.
- ATP + Ammonium + UTP → ADP + CTP + 2 H+ + Phosphate in the clastoptera. CLA_CTPS1 (EC 6.3.4.2), no gene assigned.
- ATP + L-Glutamine + H2O + UTP → ADP + CTP + L-Glutamate + 2 H+ + Phosphate in the clastoptera. CLA_CTPS2 (EC 6.3.4.2), no gene assigned.
- dCMP + H2O + H+ → dUMP + Ammonium in the clastoptera. CLA_DCMAH (EC 3.5.4.12), no gene assigned.
- dUMP + 5,10-Methylenetetrahydrofolate → 7,8-Dihydrofolate + dTMP in the clastoptera. CLA_TMDS (EC 2.1.1.45), no gene assigned.
- ATP + dTMP ⇌ ADP + dTDP in the clastoptera. CLA_DTMPK (EC 2.7.4.9), no gene assigned.
- ATP + dTDP → ADP + dTTP in the clastoptera. CLA_NDPK4 (EC 2.7.4.6), no gene assigned.
- ATP + dUMP ⇌ ADP + dUDP in the clastoptera. CLA_URIDK2r (EC 2.7.4.9), no gene assigned.
- ATP + dUDP ⇌ ADP + dUTP in the clastoptera. CLA_NDPK6 (EC 2.7.4.6), no gene assigned.
- dUTP + H2O ⇌ dUMP + H+ + Diphosphate in the clastoptera. CLA_DUTNH (EC 3.6.1.23, 3.6.1.9), no gene assigned.
- H2O + UDP → H+ + Phosphate + UMP in the clastoptera. CLA_NDP7 (EC 3.6.1.6), no gene assigned.